One subsystem of Leaf374 (apachecolab/GEM-Generation-Pipeline), a genome-scale metabolic model of an organism or community that the file does not name: 9 reactions and 11 genes.

- 2-Demethylmenaquinol 8 + S-Adenosyl-L-methionine -> S-Adenosyl-L-homocysteine + H+ + Menaquinol 8 in the cytosol. S-adenosylmethione:2-demthylmenaquinole methyltransferase (menaquinone 8) (EC 2.1.1.163), encoded by WP_056905296.1 or WP_228943164.1.
- Chorismate <-> Isochorismate in the cytosol. Isochorismate synthase (EC 5.4.4.2), encoded by WP_228942722.1.
- 2-Oxoglutarate + H+ + Isochorismate -> 2-succinyl-5-enolpyruvyl-6-hydroxy-3-cyclohexene-1-carboxylate + CO_2 in the cytosol. 2-succinyl-5-enolpyruvyl-6-hydroxy-3-cyclohexene-1-carboxylate synthase (EC 2.2.1.9), encoded by WP_228942717.1.
- 2-succinyl-5-enolpyruvyl-6-hydroxy-3-cyclohexene-1-carboxylate -> 2-Succinyl-6-hydroxy-2,4-cyclohexadiene-1-carboxylate + Pyruvate in the cytosol. 2-succinyl-6-hydroxy-2,4-cyclohexadiene 1-carboxylate synthase (EC 4.2.99.20), encoded by WP_056903931.1 or WP_228942717.1.
- 2-Succinyl-6-hydroxy-2,4-cyclohexadiene-1-carboxylate -> H_2O + O-Succinylbenzoate in the cytosol. O-succinylbenzoate-CoA synthase (EC 4.2.1.113), no gene assigned.
- ATP + CoA + O-Succinylbenzoate -> AMP + Diphosphate + O-Succinylbenzoyl-CoA in the cytosol. O-succinylbenzoate-CoA ligase (EC 6.2.1.26), encoded by WP_228942716.1 and WP_228942727.1.
- O-Succinylbenzoyl-CoA -> CoA + 1,4-Dihydroxy-2-naphthoate in the cytosol. Naphthoate synthase (EC 4.1.3.36), encoded by WP_056863109.1 or WP_228942607.1.
- 1,4-Dihydroxy-2-naphthoate + All-trans-Octaprenyl diphosphate -> 2-Demethylmenaquinone 8 + CO_2 + H+ + Diphosphate in the cytosol. 1,4-dihydroxy-2-naphthoate octaprenyltransferase, encoded by WP_056905315.1.
- 2-Demethylmenaquinone 8 + S-Adenosyl-L-methionine -> S-Adenosyl-L-homocysteine + H+ + Menaquinone 8 in the cytosol. S-adenosylmethione:2-demethylmenaquinone methyltransferase, encoded by WP_228942217.1 or WP_228943164.1.

Genes: WP_056905296.1, WP_228943164.1, WP_228942217.1, WP_056905315.1, WP_228942722.1, WP_056863109.1, WP_228942607.1, WP_228942717.1, WP_056903931.1, WP_228942716.1, WP_228942727.1

Subsystem: Ubiquinone and other terpenoid-quinone biosynthesis